kegg:One carbon pool by folate in Pseudomonas putida KT2440
Subsystem of Pseudomonas putida KT2440 merged with RP_model_1_4 (brsynth/rptools), a genome-scale metabolic model of Pseudomonas putida KT2440. It holds 11 reactions and 14 genes.

1. R33AD4AE6, EC 2.1.2.1
   (6R)-5,10-methylenetetrahydrofolate + H2O + glycine <-> L-serine + (6S)-5,6,7,8-tetrahydrofolate  (cytoplasm)
   Genes: GLYA1_PSEPK or GLYA2_PSEPK

2. R5148B89F, EC 1.5.1.3
   H(+) + 7,8-dihydrofolate + NADPH <-> NADP(+) + (6S)-5,6,7,8-tetrahydrofolate  (cytoplasm)
   Genes: Q88CP8_PSEPK

3. R543D9FD7, EC 1.5.1.5
   (6R)-5,10-methylenetetrahydrofolate + NADP(+) <-> 5,10-methenyltetrahydrofolate + NADPH  (cytoplasm)
   Genes: FOLD1_PSEPK or FOLD2_PSEPK

4. R96290CDA, EC 1.5.1.15, 3.5.4.9
   H(+) + (6S)-10-formyltetrahydrofolate <-> H2O + 5,10-methenyltetrahydrofolate  (cytoplasm)
   Genes: FOLD1_PSEPK or FOLD2_PSEPK

5. R52A90450, EC 2.1.2.3
   (6S)-10-formyltetrahydrofolate + 5-amino-1-(5-phospho-D-ribosyl)imidazole-4-carboxamide <-> 5-formamido-1-(5-phospho-D-ribosyl)imidazole-4-carboxamide(2-) + (6S)-5,6,7,8-tetrahydrofolate  (cytoplasm)
   Genes: PUR9_PSEPK

6. RA6E23FBB, EC 2.1.2.2
   H(+) + N(2)-formyl-N(1)-(5-phospho-D-ribosyl)glycinamide(2-) + (6S)-5,6,7,8-tetrahydrofolate <-> (6S)-10-formyltetrahydrofolate + N(1)-(5-phospho-D-ribosyl)glycinamide(1-)  (cytoplasm)
   Genes: Q88MB0_PSEPK

7. R288C7600, EC 3.5.1.10
   H2O + (6S)-10-formyltetrahydrofolate -> H(+) + formate + (6S)-5,6,7,8-tetrahydrofolate  (cytoplasm)
   Genes: Q88LI9_PSEPK or Q88N49_PSEPK or Q88R07_PSEPK

8. RD2EBF8F3, EC 2.1.1.13
   homocysteine zwitterion + (6S)-5-methyl-5,6,7,8-tetrahydrofolate <-> L-methionine + (6S)-5,6,7,8-tetrahydrofolate  (cytoplasm)
   Genes: Q88KB5_PSEPK

9. RDF8A7C47, EC 2.1.2.9
   (6S)-10-formyltetrahydrofolate + L-Methionyl-tRNA -> H(+) + (6S)-5,6,7,8-tetrahydrofolate + fMet-tRNA(fMet)  (cytoplasm)
   Genes: FMT_PSEPK

10. R5D0422A3, EC 1.5.1.20
   H(+) + (6R)-5,10-methylenetetrahydrofolate + NADPH -> (6S)-5-methyl-5,6,7,8-tetrahydrofolate + NADP(+)  (cytoplasm)
   Genes: Q88D51_PSEPK

11. RD838F4FB, EC 2.1.1.45
   (6R)-5,10-methylenetetrahydrofolate + dUMP -> dTMP + 7,8-dihydrofolate  (cytoplasm)
   Genes: TYSY_PSEPK

Genes: Q88LI9_PSEPK, Q88N49_PSEPK, Q88R07_PSEPK, GLYA1_PSEPK, GLYA2_PSEPK, Q88CP8_PSEPK, PUR9_PSEPK, FOLD1_PSEPK, FOLD2_PSEPK, Q88D51_PSEPK, Q88MB0_PSEPK, Q88KB5_PSEPK, TYSY_PSEPK, FMT_PSEPK